AGORA2 Streptococcus agalactiae BSU165: Beta-alanine metabolism
Organism: Streptococcus agalactiae BSU165
5 reactions and 10 genes.

reaction | equation | compartment | EC | gene rule | PMID
ABUTD: Aminobutyraldehyde Dehydrogenase | 4-Aminobutanal + Water + Nicotinamide adenine dinucleotide → 4-Aminobutanoate + 2 proton + Nicotinamide adenine dinucleotide - reduced | cytosol | 1.2.1.-, 1.2.1.19, 1.2.1.3 | SAG0106_RS112920 or WP_000542446.1 | -
BACOAAL: beta-Alanyl-CoA cmmonia-lyase | beta-Alanyl-CoA ⇌ proton + Ammonium + acryloyl-CoA(4-) | cytosol | - | SAG0106_RS118735 or WP_000164582.1 | -
BAMHH: beta-Alanyl-N(pai)-methyl-L-histidine hydrolase | Anserine + Water ⇌ 3-Methylhistidine + beta-alanine | cytosol | - | SAG0106_RS118270 | -
CEBALAOR: N-(D-1-carboxyethyl)-beta-alanine:NAD+ oxidoreductase(beta-alanine-forming) | beta-Alanopine + Water + Nicotinamide adenine dinucleotide ⇌ beta-alanine + proton + Nicotinamide adenine dinucleotide - reduced + Pyruvate | cytosol | - | WP_000358398.1 or SAG0106_RS114735 or QOR44_RS06445 | -
NABALAAH: N-Acetyl-beta-alanine amidohydrolase | Water + N-Acetyl-beta-alanine ⇌ Acetate + beta-alanine | cytosol | - | SAG0106_RS121655 or nagA | -